# Cardiolipin Biosynthesis CL(22:6(4Z,7Z,10Z,13Z,16Z,19Z)/22:5(7Z,10Z,13Z,16Z,19Z)/22:5(7Z,10Z,13Z,16Z,19Z)/18:4(6Z,9Z,12Z,15Z)) (SMP0255701)

Organism: Homo sapiens
Category: Metabolite Pathway / Metabolic

## Summary
Cardiolipin (CL) is an important component of the inner mitochondrial membrane where it constitutes about 20% of the total lipid composition. It is essential for the optimal function of numerous enzymes that are involved in mitochondrial energy metabolism (Wikipedia). Cardiolipin biosynthesis occurs mainly in the mitochondria, but there also exists an alternative synthesis route for CDP-diacylglycerol that takes place in the endoplasmic reticulum. This second route may supplement this pathway. All membrane-localized enzymes are coloured dark green in the image. First, dihydroxyacetone phosphate (or glycerone phosphate) from glycolysis is used by the cytosolic enzyme glycerol-3-phosphate dehydrogenase [NAD(+)] to synthesize sn-glycerol 3-phosphate. Second, the mitochondrial outer membrane enzyme glycerol-3-phosphate acyltransferase esterifies an acyl-group to the sn-1 position of sn-glycerol 3-phosphate to form 1-acyl-sn-glycerol 3-phosphate (lysophosphatidic acid or LPA). Third, the enzyme 1-acyl-sn-glycerol-3-phosphate acyltransferase converts LPA into phosphatidic acid (PA or 1,2-diacyl-sn-glycerol 3-phosphate) by esterifying an acyl-group to the sn-2 position of the glycerol backbone. PA is then transferred to the inner mitochondrial membrane to continue cardiolipin synthesis. Fourth, magnesium-dependent phosphatidate cytidylyltransferase catalyzes the conversion of PA into CDP-diacylglycerol. Fifth, CDP-diacylglycerol--glycerol-3-phosphate 3-phosphatidyltransferase synthesizes phosphatidylglycerophosphate (PGP). Sixth, phosphatidylglycerophosphatase and protein-tyrosine phosphatase dephosphorylates PGP to form phosphatidylglycerol (PG). Last, cardiolipin synthase catalyzes the synthesis of cardiolipin by transferring a phosphatidyl group from a second CDP-diacylglycerol to PG. It requires a divalent metal cation cofactor.

## Reactions among these elements
1. Dihydroxyacetone phosphate + NADH => Glycerol 3-phosphate + NAD; enzyme: Glycerol-3-phosphate dehydrogenase [NAD(+)], cytoplasmic (GPD1)
2. Docosahexaenoyl-CoA + Glycerol 3-phosphate => Coenzyme A + LysoPA(22:6(4Z,7Z,10Z,13Z,16Z,19Z)/0:0); enzyme: Glycerol-3-phosphate acyltransferase (GPAM)
3. LysoPA(22:6(4Z,7Z,10Z,13Z,16Z,19Z)/0:0) + Clupanodonoyl-CoA => PA(22:6(4Z,7Z,10Z,13Z,16Z,19Z)/22:5(7Z,10Z,13Z,16Z,19Z)) + Coenzyme A; enzyme: 1-Acyl-sn-glycerol-3-phosphate acyltransferase epsilon (AGPAT5)
4. Cytidine triphosphate + PA(22:6(4Z,7Z,10Z,13Z,16Z,19Z)/22:5(7Z,10Z,13Z,16Z,19Z)) => Pyrophosphate + CDP-DG(22:6(4Z,7Z,10Z,13Z,16Z,19Z)/22:5(7Z,10Z,13Z,16Z,19Z)); enzyme: Phosphatidate cytidylyltransferase 2 (CDS2)
5. CDP-DG(22:6(4Z,7Z,10Z,13Z,16Z,19Z)/22:5(7Z,10Z,13Z,16Z,19Z)) + Glycerol 3-phosphate => PGP(22:6(4Z,7Z,10Z,13Z,16Z,19Z)/22:5(7Z,10Z,13Z,16Z,19Z)) + Cytidine monophosphate; enzyme: CDP-diacylglycerol--glycerol-3-phosphate 3-phosphatidyltransferase, mitochondrial (PGS1)

## Proteins
Glycerol-3-phosphate dehydrogenase [NAD(+)], cytoplasmic (GPD1, P21695); 1-Acyl-sn-glycerol-3-phosphate acyltransferase epsilon (AGPAT5, Q9NUQ2); Phosphatidate cytidylyltransferase 2 (CDS2, O95674); CDP-diacylglycerol--glycerol-3-phosphate 3-phosphatidyltransferase, mitochondrial (PGS1, Q32NB8); Phosphatidylglycerophosphatase and protein-tyrosine phosphatase 1 (PTPMT1, Q8WUK0); Cardiolipin synthase (CRLS1, Q9UJA2); Glycerol-3-phosphate acyltransferase

## Genes in the diagram
GPAM

## Metabolites
CDP-DG(22:6(4Z,7Z,10Z,13Z,16Z,19Z)/22:5(7Z,10Z,13Z,16Z,19Z)); Clupanodonoyl-CoA; Coenzyme A; Cytidine monophosphate; Cytidine triphosphate; Dihydroxyacetone phosphate; Docosahexaenoyl-CoA; Glycerol 3-phosphate; Hydrogen Ion; LysoPA(22:6(4Z,7Z,10Z,13Z,16Z,19Z)/0:0); NAD; NADH; PA(22:6(4Z,7Z,10Z,13Z,16Z,19Z)/22:5(7Z,10Z,13Z,16Z,19Z)); PG(16:0/16:0); PGP(22:6(4Z,7Z,10Z,13Z,16Z,19Z)/22:5(7Z,10Z,13Z,16Z,19Z)); Phosphate; Pyrophosphate; Water

## References
PMID 16678169, PMID 21173190, PMID 22409430, PMID 16460752, PMID 24549054, PMID 7772607, PMID 14702039, PMID 17974005